One subsystem of iANig1029 (ZenglerLab/AspergillusGEM), a genome-scale metabolic model of an organism or community that the file does not name: 5 reactions and 5 genes.

1. beta-Alanine dipeptidase, EC 3.4.13.20, 3.4.13.5
   H2O + Anserine -> Beta-Alanine + N pai Methyl L histidine  (_c)

2. pantoate---beta-alanine ligase, EC 6.3.2.1
   Beta-Alanine + ATP + (R)-Pantoate -> AMP + 2 H+ + (R)-Pantothenate + Diphosphate  (_c)
   Genes: ANiger1015_10050

3. dihydropyrimidine dehydrogenase (NADP+)
   NADP+ + 5,6-dihydrouracil <-> H+ + NADPH + Uracil  (_c)

4. dihydropyrimidinase, EC 3.5.2.2
   H2O + 5,6-dihydrouracil <-> N-Carbamoyl-beta-alanine  (_c)
   Genes: ANiger1015_11234 or ANiger1015_1505

5. beta-ureidopropionase, EC 3.5.1.6
   H+ + H2O + N-Carbamoyl-beta-alanine -> Beta-Alanine + CO2 + Ammonium  (_c)
   Genes: ANiger1015_11568 or ANiger1015_2177 or ANiger1015_11568

Subsystem: Beta-Alanine Metabolism